One subsystem of AGORA 1.03 Exiguobacterium aurantiacum DSM 6208, a genome-scale metabolic model of Exiguobacterium aurantiacum DSM 6208: 24 reactions and 16 genes.

1. Carbamoyl-Phosphate Synthase (Glutamine-Hydrolysing), EC 6.3.5.5
   2 ATP + L-glutamine + H2O + Bicarbonate -> 2 ADP + Carbamoyl phosphate + L-glutamate(1-) + 2 H+ + phosphate  (cytosol)
   Genes: g.241173.CDS.368

2. aspartate carbamoyltransferase, EC 2.1.3.2
   L-aspartate(1-) + Carbamoyl phosphate -> N-Carbamoyl-L-aspartate + H+ + phosphate  (cytosol)
   Genes: g.241173.CDS.2496

3. Dihydroorotase, EC 3.5.2.3
   (S)-dihydroorotate + H2O <-> N-Carbamoyl-L-aspartate + H+  (cytosol)
   Genes: g.241173.CDS.2444

4. CTP Synthase (Glutamine), EC 6.3.4.2
   ATP + L-glutamine + H2O + UTP -> ADP + CTP + L-glutamate(1-) + 2 H+ + phosphate  (cytosol)
   Genes: g.241173.CDS.368 or g.241173.CDS.1532

5. dihydoorotic acid dehydrogenase (quinone8)
   (S)-dihydroorotate + Ubiquinone-8 -> Orotate + Ubiquinol-8  (cytosol)
   Genes: g.241173.CDS.2131 and g.241173.CDS.1987

6. Orotidine-5-phosphate pyrophosphate phosphoribosyltransferase
   Orotate + 5-Phospho-alpha-D-ribose 1-diphosphate -> Orotidine 5-phosphate + Diphosphate  (cytosol)
   Genes: g.241173.CDS.2501 or g.241173.CDS.130

7. Orotidine-5-Phosphate Decarboxylase, EC 4.1.1.23
   H+ + Orotidine 5-phosphate -> CO2 + UMP  (cytosol)
   Genes: g.241173.CDS.2400

8. dihydroorotic acid (menaquinone-8)
   (S)-dihydroorotate + Menaquinone 8 -> Menaquinol 8 + Orotate  (cytosol)
   Genes: g.241173.CDS.2131 and g.241173.CDS.1987

9. thymidine kinase GTPThymidine
   GTP + Thymidine -> dTMP + GDP + H+  (cytosol)

10. Uridine Kinase (ATP:Uridine), EC 2.7.1.213, 2.7.1.48
   ATP + Uridine -> ADP + H+ + UMP  (cytosol)
   Genes: g.241173.CDS.2129 or g.241173.CDS.2367

11. cytidine kinase (dCTP:Cytidine)
   Cytidine + dCTP -> CMP + dCDP + H+  (cytosol)
   Genes: g.241173.CDS.2129

12. cytidine kinase (dUTP:Cytidine)
   Cytidine + dUTP -> CMP + dUDP + H+  (cytosol)
   Genes: g.241173.CDS.2129

13. cytidine kinase (dATP:Cytidine)
   Cytidine + dATP -> CMP + dADP + H+  (cytosol)
   Genes: g.241173.CDS.2129

14. cytidine kinase (dGTP:Cytidine)
   Cytidine + dGTP -> CMP + dGDP + H+  (cytosol)
   Genes: g.241173.CDS.2129

15. cytidine kinase (dTTP:Cytidine)
   Cytidine + dTTP -> CMP + dTDP + H+  (cytosol)
   Genes: g.241173.CDS.2129

16. uridine kinase (GTP:Uridine), EC 2.7.1.48
   GTP + Uridine -> GDP + H+ + UMP  (cytosol)
   Genes: g.241173.CDS.2129 or g.241173.CDS.2367

17. Urik3, EC 2.7.1.48
   ITP(3-) + Uridine -> H+ + IDP(3-) + UMP  (cytosol)
   Genes: g.241173.CDS.2129 or g.241173.CDS.2367

18. uridine kinase (UTP:Uridine)
   Uridine + UTP -> H+ + UDP + UMP  (cytosol)
   Genes: g.241173.CDS.2129

19. uridine kinase (dCTP:Uridine)
   dCTP + Uridine -> dCDP + H+ + UMP  (cytosol)
   Genes: g.241173.CDS.2129

20. uridine kinase (dUTP:Uridine)
   dUTP + Uridine -> dUDP + H+ + UMP  (cytosol)
   Genes: g.241173.CDS.2129

21. uridine kinase (dATP:Uridine)
   dATP + Uridine -> dADP + H+ + UMP  (cytosol)
   Genes: g.241173.CDS.2129

22. uridine kinase (dGTP:Uridine)
   dGTP + Uridine -> dGDP + H+ + UMP  (cytosol)
   Genes: g.241173.CDS.2129

23. uridine kinase (dTTP:Uridine)
   dTTP + Uridine -> dTDP + H+ + UMP  (cytosol)
   Genes: g.241173.CDS.2129

24. yUMP synthetase
   alpha-D-Ribose 5-phosphate + uracil <-> H2O + Pseudouridine 5-phosphate  (cytosol)
   Genes: (g.241173.CDS.2517 and g.241173.CDS.860) or (g.241173.CDS.1642 and g.241173.CDS.1273 and unknown genes and g.241173.CDS.2099 and unknown gene)

Genes: g.241173.CDS.2496, g.241173.CDS.368, g.241173.CDS.1532, g.241173.CDS.2131, g.241173.CDS.1987, g.241173.CDS.2444, g.241173.CDS.2400, g.241173.CDS.2501, g.241173.CDS.130, g.241173.CDS.2129, g.241173.CDS.2367, g.241173.CDS.2517, g.241173.CDS.860, g.241173.CDS.1642, g.241173.CDS.1273, g.241173.CDS.2099

Subsystem: Pyrimidine synthesis